Transport reactions in Homo sapiens (part 17 of 20)
Subsystem of blankName (saracardoso/Metabolic_Models), a genome-scale metabolic model of Homo sapiens. It holds 4034 reactions and 586 genes.

reaction | equation | compartment | EC | gene rule | PMID
Transport in via Sodium Symport into Extracellular Space | Na+ [extracellular] + selenomethionine [extracellular] → Na+ [cytosol] + selenomethionine [cytosol] | several | - | (CLTRN and SLC6A19) or (ACE2 and SLC6A19) or SLC38A1 or SLC38A2 or SLC22A5 or SLC6A14 | 2723818 Closed in the default model.
Assumed Passive Diffusion into Extracellular Space | selenomethionine [extracellular] ⇌ selenomethionine [cytosol] | several | - | - | -
Transport (ATP-Dependent) into Extracellular Space | 5(S)-HEPE [cytosol] + ATP [cytosol] + H2O [cytosol] → ADP [cytosol] + H+ [cytosol] + Pi [cytosol] + 5(S)-HEPE [extracellular] | several | - | ABCC1 or ABCC4 | 18353444, 23945567
Transport (ATP-Dependent) into Extracellular Space | 5,15-DiHETE [cytosol] + ATP [cytosol] + H2O [cytosol] → ADP [cytosol] + H+ [cytosol] + Pi [cytosol] + 5,15-DiHETE [extracellular] | several | 3.6.3.44 | ABCC1 or ABCC4 | 18353444, 23945567
Transport (ATP-Dependent) into Extracellular Space | 15-deoxy-prostaglandin J2 [cytosol] + ATP [cytosol] + H2O [cytosol] → ADP [cytosol] + H+ [cytosol] + Pi [cytosol] + 15-deoxy-prostaglandin J2 [extracellular] | several | - | ABCC1 or ABCC4 | 12835412, 18353444
Transport (ATP-Dependent) into Extracellular Space | 11-dehydro-thromboxane B2 [cytosol] + ATP [cytosol] + H2O [cytosol] → ADP [cytosol] + H+ [cytosol] + Pi [cytosol] + 11-dehydro-thromboxane B2 [extracellular] | several | 3.6.3.44 | ABCC1 or ABCC4 | 12835412, 18353444
Transport by Ent1/Ent2 into Extracellular Space | quinonoid dihydrobiopterin [extracellular] ⇌ quinonoid dihydrobiopterin [cytosol] | several | - | SLC29A1 or SLC29A2 | 20956085
Export Mediated by ATP Binding Cassette (ABC) Transporters | ATP [cytosol] + H2O [cytosol] + sphingosine-1-phosphate [cytosol] → ADP [cytosol] + H+ [cytosol] + Pi [cytosol] + sphingosine-1-phosphate [extracellular] | several | 3.6.3.44 | ABCC1 or ABCA1 | - Closed in the default model.
Tyraminium Transport, Cytosol | tyramine [cytosol] → tyramine [extracellular] | several | 3.6.3.44 | SLC22A2 or SLC22A3 or SLC22A1 | 16722235 Closed in the default model.
Facilitated Diffusion Through Uniport Octs Transporters into Extracellular Space | 1,3-diaminopropane [cytosol] ⇌ 1,3-diaminopropane [extracellular] | several | - | SLC22A2 or SLC22A3 or SLC22A1 | 23458604, 21128598
(3, 4-Dihydroxyphenyl)Acetate (Dopac) Transport, Cytosol | 3,4-dihydroxyphenylacetate [cytosol] ⇌ 3,4-dihydroxyphenylacetate [extracellular] | several | - | SLC22A8 or SLC22A6 | 14737013
3, 4-Dihydroxymandelate Transport, Cytosol | 3,4-dihydroxymandelate [cytosol] ⇌ 3,4-dihydroxymandelate [extracellular] | several | - | SLC22A8 or SLC22A6 | 14737013
5-Methoxytryptophol Transport, Cytosol | 5-methoxytryptophol [cytosol] ⇌ 5-methoxytryptophol [extracellular] | several | - | SLC22A8 or SLC22A6 | 14737013
Transport of Isobutyrylglycine into Cytosol | isobutyrylglycine [mitochondria] → isobutyrylglycine [cytosol] | several | - | - | 20836999 Closed in the default model.
Transport of Isobutyrylglycine into Extracellular Space | isobutyrylglycine [cytosol] → isobutyrylglycine [extracellular] | several | 3.1.2.2 | - | 20836999 Closed in the default model.
Transport of N-Acetyl-L-Cysteine into Cytosol | N-acetyl-L-cysteine [mitochondria] ⇌ N-acetyl-L-cysteine [cytosol] | several | - | - | -
Transport of N-Acetyl-L-Cysteine into Extracellular Space | N-acetyl-L-cysteine [cytosol] ⇌ N-acetyl-L-cysteine [extracellular] | several | - | - | -
Transport of Trans-4-Coumarate, Mitochondrial | 4-coumarate [mitochondria] → 4-coumarate [cytosol] | several | - | - | - Closed in the default model.
Transport of 4-Hydroxybenzoate, Extracellular Space | 4-hydroxybenzoate [cytosol] → 4-hydroxybenzoate [extracellular] | several | - | - | -
Transport of Succinic Semialdehyde, Mitochondrial | succinate semialdehyde [mitochondria] → succinate semialdehyde [cytosol] | several | - | - | - Closed in the default model.
Transport of Succinic Semialdehyde, Extracellular Space | succinate semialdehyde [cytosol] → succinate semialdehyde [extracellular] | several | 3.1.2.2 | - | - Closed in the default model.
Transport of 15(R)-HEPE, Endoplasmatic Reticulum, Active Transport | 15(R)-HEPE [endoplasmic reticulum] + ATP [endoplasmic reticulum] + H2O [endoplasmic reticulum] → 15(R)-HEPE [cytosol] + ADP [endoplasmic reticulum] + H+ [endoplasmic reticulum] + Pi [endoplasmic reticulum] | several | - | - | 24653705, 9831619, 5555776, 23104810 Closed in the default model.
Transport of 15(R)-HEPE, Extracellular Space, Active Transport | 15(R)-HEPE [cytosol] + ATP [cytosol] + H2O [cytosol] → ADP [cytosol] + H+ [cytosol] + Pi [cytosol] + 15(R)-HEPE [extracellular] | several | 3.1.2.2 | - | 24653705, 9831619, 5555776, 23104810
Transport of Succinic Semialdehyde, Mitochondrial | ecgonine-methyl ester [endoplasmic reticulum] → ecgonine-methyl ester [cytosol] | several | - | - | - Closed in the default model.
Transport of Succinic Semialdehyde, Extracellular Space | ecgonine-methyl ester [cytosol] ⇌ ecgonine-methyl ester [extracellular] | several | - | - | -
Transport of 12 Hydroxy Arachidonic Acid, Endoplasmatic Reticulum, Active Transport | 12-hydroxy-arachidonate [endoplasmic reticulum] + ATP [endoplasmic reticulum] + H2O [endoplasmic reticulum] → ADP [endoplasmic reticulum] + H+ [endoplasmic reticulum] + Pi [endoplasmic reticulum] + 12-hydroxy-arachidonate [cytosol] | several | - | - | 9831619, 5555776, 23104810
Transport of 12 Hydroxy Arachidonic Acid, Extracellular Space, Active Transport | ATP [cytosol] + H2O [cytosol] + 12-hydroxy-arachidonate [cytosol] → ADP [cytosol] + H+ [cytosol] + Pi [cytosol] + 12-hydroxy-arachidonate [extracellular] | several | - | - | 9831619, 5555776, 23104810
Transport of 18 Hydroxy Arachidonic Acid, Endoplasmatic Reticulum, Active Transport | 18-hydroxy-arachidonate [endoplasmic reticulum] + ATP [endoplasmic reticulum] + H2O [endoplasmic reticulum] → ADP [endoplasmic reticulum] + H+ [endoplasmic reticulum] + Pi [endoplasmic reticulum] + 18-hydroxy-arachidonate [cytosol] | several | - | - | 9831619, 5555776, 23104810
Transport of 18 Hydroxy Arachidonic Acid, Extracellular Space, Active Transport | ATP [cytosol] + H2O [cytosol] + 18-hydroxy-arachidonate [cytosol] → ADP [cytosol] + H+ [cytosol] + Pi [cytosol] + 18-hydroxy-arachidonate [extracellular] | several | - | - | 9831619, 5555776, 23104810
Transport of Squalene, Endoplasmatic Reticulum, within Chylomicron | squalene [endoplasmic reticulum] → squalene [cytosol] | several | - | - | 10998465 Closed in the default model.
Transport of Squalene, Extracellular Space, within Chylomicron | squalene [cytosol] → squalene [extracellular] | several | - | - | 10998465
Transport of 5-Guanidino-2-Oxopentanoic Acid, Peroxisomal | 5-guanidino-2-oxopentanoate [peroxisome] ⇌ 5-guanidino-2-oxopentanoate [cytosol] | several | - | - | -
Transport of 5-Guanidino-2-Oxopentanoic Acid, Extracellular | 5-guanidino-2-oxopentanoate [cytosol] ⇌ 5-guanidino-2-oxopentanoate [extracellular] | several | - | - | -
Transport of 3Beta-Hydroxyandrost-5-En-17-One | ATP [cytosol] + dehydroepiandrosterone [cytosol] + H2O [cytosol] → ADP [cytosol] + H+ [cytosol] + Pi [cytosol] + dehydroepiandrosterone [extracellular] | several | - | - | 15448171
Transport of 16Alpha-Hydroxydehydroepiandrosterone, Endoplasmatic Reticulum | 16alpha-hydroxydehydroepiandrosterone [endoplasmic reticulum] + ATP [cytosol] + H2O [cytosol] → ADP [cytosol] + H+ [cytosol] + Pi [cytosol] + 16alpha-hydroxydehydroepiandrosterone [cytosol] | several | - | - | 15290871
Transport of 16Alpha-Hydroxydehydroepiandrosterone, Extracellular | ATP [cytosol] + H2O [cytosol] + 16alpha-hydroxydehydroepiandrosterone [cytosol] → ADP [cytosol] + H+ [cytosol] + Pi [cytosol] + 16alpha-hydroxydehydroepiandrosterone [extracellular] | several | - | ABCB1 | 15290871
Transport of 5Alpha-Androstane-3, 17-Dione, Endoplasmatic Reticulum | 5alpha-androstane-3,17-dione [endoplasmic reticulum] + ATP [cytosol] + H2O [cytosol] → 5alpha-androstane-3,17-dione [cytosol] + ADP [cytosol] + H+ [cytosol] + Pi [cytosol] | several | - | - | 15290871
Transport of 5Alpha-Androstane-3, 17-Dione, Extracellular | 5alpha-androstane-3,17-dione [cytosol] + ATP [cytosol] + H2O [cytosol] → ADP [cytosol] + H+ [cytosol] + Pi [cytosol] + 5alpha-androstane-3,17-dione [extracellular] | several | - | ABCB1 | 15290871
Transport of Estrone, Extracellular | ATP [cytosol] + estrone [cytosol] + H2O [cytosol] → ADP [cytosol] + H+ [cytosol] + Pi [cytosol] + estrone [extracellular] | several | - | - | 15290871, 11105986
Transport of 2-Hydroxyestrone, Extracellular | 2-hydroxyestrone [cytosol] + ATP [cytosol] + H2O [cytosol] → ADP [cytosol] + H+ [cytosol] + Pi [cytosol] + 2-hydroxyestrone [extracellular] | several | - | - | 15290871, 11105986
Transport of Cholesterol-Ester-Palm, Endoplasmatic Reticulum, within Lipoproteins | cholesterol-ester-palm [endoplasmic reticulum] → cholesterol-ester-palm [cytosol] | several | - | - | 10998465 Closed in the default model.
Transport of Cholesterol-Ester-Palm, Extracellular Space, within Lipoproteins | cholesterol-ester-palm [cytosol] → cholesterol-ester-palm [extracellular] | several | - | - | 10998465 Closed in the default model.
Transport of (24S)-24-Hydroxycholesterol, Endoplasmatic Reticulum, within Lipoproteins | 24-hydroxycholesterol [endoplasmic reticulum] → 24-hydroxycholesterol [cytosol] | several | - | - | 10998465 Closed in the default model.
Transport of (24S)-24-Hydroxycholesterol, Extracellular Space, within Lipoproteins | 24-hydroxycholesterol [cytosol] → 24-hydroxycholesterol [extracellular] | several | - | - | 10998465
Transport of 25-Hydroxycholesterol, Endoplasmatic Reticulum, within Lipoproteins | 25-hydroxycholesterol [endoplasmic reticulum] → 25-hydroxycholesterol [cytosol] | several | - | - | 10998465
Transport of 25-Hydroxycholesterol, Extracellular Space, within Lipoproteins | 25-hydroxycholesterol [cytosol] → 25-hydroxycholesterol [extracellular] | several | - | - | 10998465
Transport of Desmosterol, Endoplasmatic Reticulum, within Lipoproteins | desmosterol [endoplasmic reticulum] → desmosterol [cytosol] | several | - | - | 10998465 Closed in the default model.
Transport of Desmosterol, Extracellular Space, within Lipoproteins | desmosterol [cytosol] → desmosterol [extracellular] | several | - | - | 10998465
Transport of 3-Iodo-L-Tyrosine | 3-iodo-L-tyrosine [cytosol] + Na+ [extracellular] ⇌ Na+ [cytosol] + 3-iodo-L-tyrosine [extracellular] | several | - | - | -
Transport of 3, 5-Diiodo-L-Tyrosine | 3,5-diiodo-L-tyrosine [cytosol] + Na+ [extracellular] ⇌ Na+ [cytosol] + 3,5-diiodo-L-tyrosine [extracellular] | several | - | - | -
Transport of 13-Cis-Retinoate | 13-cis-retinoate [cytosol] ⇌ 13-cis-retinoate [extracellular] | several | - | - | -
Transport of 9-Cis-Retinoate | 9-cis-retinoate [cytosol] ⇌ 9-cis-retinoate [extracellular] | several | - | - | -
2, 5-Dihydroxybenzoate Diffusion, Cytosol | 2,5-dihydroxybenzoate [cytosol] ⇌ 2,5-dihydroxybenzoate [extracellular] | several | - | - | -
Formyl-N-Acetyl-5-Methoxykynurenamine Diffusion, Cytosol | formyl-N-acetyl-5-methoxykynurenamine [cytosol] ⇌ formyl-N-acetyl-5-methoxykynurenamine [extracellular] | several | - | - | -
Peroxynitrite Diffusion, Cytosol | peroxynitrite [cytosol] ⇌ peroxynitrite [extracellular] | several | - | - | 19267456
Transport of HomocysteineThiolactone | homocysteine-thiolactone [cytosol] ⇌ homocysteine-thiolactone [extracellular] | several | - | - | 22406444
Transport (ATP-Dependent) into Extracellular Space | ATP [cytosol] + gamma-glutamyl-cysteine [cytosol] + H2O [cytosol] → ADP [cytosol] + H+ [cytosol] + Pi [cytosol] + gamma-glutamyl-cysteine [extracellular] | several | - | - | 12897433
Melatonin Diffusion, Cytosol | melatonin [cytosol] → melatonin [extracellular] | several | - | - | 15649735
6-Hydroxymelatonin Diffusion, Cytosol | 6-hydroxymelatonin [cytosol] → 6-hydroxymelatonin [extracellular] | several | - | - | -
Assumed Passive Diffusion into Extracellular Space | picolinic acid [cytosol] ⇌ picolinic acid [extracellular] | several | - | - | -
Assumed Passive Diffusion into Extracellular Space | uroporphyrin I [cytosol] ⇌ uroporphyrin I [extracellular] | several | - | - | -
Assumed Passive Diffusion into Extracellular Space | porphobilinogen [cytosol] ⇌ porphobilinogen [extracellular] | several | - | - | -
Assumed Passive Diffusion into Extracellular Space | propane-1,2-diol [cytosol] ⇌ propane-1,2-diol [extracellular] | several | - | - | -
Assumed Passive Diffusion into Extracellular Space | S-adenosylmethioninamine [cytosol] → S-adenosylmethioninamine [extracellular] | several | - | - | 12031851 Closed in the default model.
Assumed Passive Diffusion into Extracellular Space | L-xylulose [cytosol] ⇌ L-xylulose [extracellular] | several | - | - | -
Assumed Passive Diffusion into Extracellular Space | D-xylulose [cytosol] ⇌ D-xylulose [extracellular] | several | - | - | -
Assumed Passive Diffusion into Extracellular Space | D-gluconic acid [cytosol] ⇌ D-gluconic acid [extracellular] | several | - | - | -
Assumed Passive Diffusion into Extracellular Space | malonic-dialdehyde [cytosol] ⇌ malonic-dialdehyde [extracellular] | several | - | - | 7132582
Assumed Passive Diffusion into Extracellular Space | imidazole-4-acetate [extracellular] ⇌ imidazole-4-acetate [cytosol] | several | - | - | -
Passive Diffusion into Extracellular Space | sphinganine [extracellular] ⇌ sphinganine [cytosol] | several | - | - | 16009329, 25133174
MAR08737 | sphinganine [cytosol] → sphinganine [endoplasmic reticulum] | several | - | - | - Closed in the default model.
Assumed Passive Diffusion into Extracellular Space | 2-arachidonoylglycerol [cytosol] ⇌ 2-arachidonoylglycerol [extracellular] | several | - | - | 16808043, 25817877
Transport (ATP-Dependent) into Extracellular Space | 12,13-hydroxyoctadec-9(z)-enoate [cytosol] + ATP [cytosol] + H2O [cytosol] → ADP [cytosol] + H+ [cytosol] + Pi [cytosol] + 12,13-hydroxyoctadec-9(z)-enoate [extracellular] | several | - | - | 9831619, 5555776, 23104810
Transport (ATP-Dependent) into Extracellular Space | 9,10-hydroxyoctadec-12(Z)-enoate [cytosol] + ATP [cytosol] + H2O [cytosol] → ADP [cytosol] + H+ [cytosol] + Pi [cytosol] + 9,10-hydroxyoctadec-12(Z)-enoate [extracellular] | several | - | - | 9831619, 5555776, 23104810
Transport to Extracellular Space | fructose-1,6-bisphosphate [cytosol] ⇌ fructose-1,6-bisphosphate [extracellular] | several | - | - | -
Transport of Cocaine | cocaine [extracellular] ⇌ cocaine [cytosol] | several | - | - | -
Transport of Cocaine, Endoplasmic Reticulum | cocaine [cytosol] → cocaine [endoplasmic reticulum] | several | - | - | - Closed in the default model.
Transport of 5-Amino-2-Oxopentanoic Acid, Peroxisome | 5-amino-2-oxopentanoic acid [peroxisome] ⇌ 5-amino-2-oxopentanoic acid [cytosol] | several | - | - | -
Transport of 5-Amino-2-Oxopentanoic Acid, Extracellular | 5-amino-2-oxopentanoic acid [cytosol] ⇌ 5-amino-2-oxopentanoic acid [extracellular] | several | - | - | -
Transport of Lanosterol, Endoplasmic Reticulum | lanosterol [endoplasmic reticulum] → lanosterol [cytosol] | several | - | - | - Closed in the default model.
Transport of Lanosterol | lanosterol [cytosol] → lanosterol [extracellular] | several | - | - | 10998465
Dopamine 4-0-Sulfate Transport (Diffusion) | Dopamine 4-O-Sulphate [cytosol] → Dopamine 4-O-Sulphate [extracellular] | several | - | - | 23826355
Dopamine 4-O-Glucuronide Transport | ATP [cytosol] + H2O [cytosol] + Dopamine-4-O-Glucuronide [cytosol] → ADP [cytosol] + H+ [cytosol] + Pi [cytosol] + Dopamine-4-O-Glucuronide [extracellular] | several | 3.6.3.44 | ABCC1 | -
Dopamine 3-O-Glucuronide Transport | ATP [cytosol] + H2O [cytosol] + Dopamine-3-O-Glucuronide [cytosol] → ADP [cytosol] + H+ [cytosol] + Pi [cytosol] + Dopamine-3-O-Glucuronide [extracellular] | several | 3.6.3.44 | ABCC1 | 8640791
Transport of 5-S-Glutathionyl-L-Dopa | 5-S-glutathionyl-L-dopa [cytosol] + ATP [cytosol] + H2O [cytosol] → ADP [cytosol] + H+ [cytosol] + Pi [cytosol] + 5-S-glutathionyl-L-dopa [extracellular] | several | 3.6.3.44 | RALBP1 or ABCC1 | 9164836
Transport of 5-S-Cysteinyldopa | 5-S-cysteinyldopa [cytosol] → 5-S-cysteinyldopa [extracellular] | several | - | - | - Closed in the default model.
Transport of 4-S-Glutathionyl-5, 6-Dihydroxyindoline | ATP [cytosol] + H2O [cytosol] + 4-S-Glutathionyl-5,6-Dihydroxyindoline [cytosol] → ADP [cytosol] + H+ [cytosol] + Pi [cytosol] + 4-S-Glutathionyl-5,6-Dihydroxyindoline [extracellular] | several | - | - | - Closed in the default model.
Transport of 5-S-Cysteinyldopamine | 5-S-Cysteinyldopamine [cytosol] → 5-S-Cysteinyldopamine [extracellular] | several | - | - | - Closed in the default model.
Transport of 5-S-Glutathionyl-Dopamine | 5-S-glutathionyl-dopamine [cytosol] + ATP [cytosol] + H2O [cytosol] → ADP [cytosol] + H+ [cytosol] + Pi [cytosol] + 5-S-glutathionyl-dopamine [extracellular] | several | 3.6.3.44 | RALBP1 or ABCC1 | -
Transport of 6, 7-Dihydroxy-1, 2, 3, 4-Tetrahydroisoquinoline | 6,7-dihydroxy-1,2,3,4-tetrahydroisoquinoline [cytosol] → 6,7-dihydroxy-1,2,3,4-tetrahydroisoquinoline [extracellular] | several | - | - | 8420138 Closed in the default model.
Transport of 6, 7-Dihydroxy-1, 2, 3, 4-Tetrahydroisoquinoline | 1,2-dehydrosalsolinol [cytosol] ⇌ 1,2-dehydrosalsolinol [extracellular] | several | - | - | 8420138
Ganglioside Ga1 (Asialo Gm1) Endocytosis | GA1 [extracellular] → GA1 [lysosome] | several | - | - | -
Lactosylceramide Endocytosis | Galactosyl Glucosyl Ceramide [extracellular] → Galactosyl Glucosyl Ceramide [Golgi apparatus] | several | - | - | - Closed in the default model.
Lactosylceramide Endocytosis | Galactosyl Glucosyl Ceramide [extracellular] → Galactosyl Glucosyl Ceramide [lysosome] | several | - | - | - Closed in the default model.
Ganglioside Gd3 Endocytosis | GD3 [extracellular] → GD3 [Golgi apparatus] | several | - | - | -
Ganglioside Gd3 Endocytosis | GD3 [extracellular] → GD3 [lysosome] | several | - | - | - Closed in the default model.
Transport of Gd3, Lysosomal | GD3 [lysosome] → GD3 [cytosol] | several | - | - | -
Ganglioside Gm1 Endocytosis | Ganglioside Gm1 [extracellular] → Ganglioside Gm1 [lysosome] | several | - | - | -
Ganglioside Gm2 Endocytosis | GM2 [extracellular] → GM2 [Golgi apparatus] | several | - | - | -
Ganglioside Gm2 Endocytosis | GM2 [extracellular] → GM2 [lysosome] | several | - | - | -
Omega Hydroxy Testosterone Transport | 19-hydroxytestosterone [cytosol] ⇌ 19-hydroxytestosterone [endoplasmic reticulum] | several | - | - | -
UDPgalactose Transport (Nuclear) | UDP-galactose [cytosol] → UDP-galactose [nucleus] | several | - | - | - Closed in the default model.
UDPgalactose Transport, Endoplasmatic Reticulum | UDP-galactose [cytosol] → UDP-galactose [endoplasmic reticulum] | several | - | - | - Closed in the default model.
Fatty Acid Intracellular Transport, Mitochondrial | (9Z,12Z,15Z,18Z)-tetracosatetraenoyl-CoA [cytosol] ⇌ (9Z,12Z,15Z,18Z)-tetracosatetraenoyl-CoA [mitochondria] | several | - | - | -
Fatty Acid Intracellular Transport, Mitochondrial | (6Z,9Z,12Z,15Z,18Z)-tetracosapentaenoyl-CoA [cytosol] ⇌ (6Z,9Z,12Z,15Z,18Z)-tetracosapentaenoyl-CoA [mitochondria] | several | - | - | -
Fatty Acid Intracellular Transport, Mitochondrial | (9Z,12Z,15Z,18Z,21Z)-tetracosapentaenoyl-CoA [cytosol] ⇌ (9Z,12Z,15Z,18Z,21Z)-tetracosapentaenoyl-CoA [mitochondria] | several | - | - | -
Transport of 3, 4-Dihydroxyphenylethanol via Passive Diffusion | 3,4-Dihydroxyphenylethanol [extracellular] ⇌ 3,4-Dihydroxyphenylethanol [cytosol] | several | - | - | -
Galactocerebroside Intracellular Transport | D-galactosyl-N-acylsphingosine [cytosol] ⇌ D-galactosyl-N-acylsphingosine [endoplasmic reticulum] | several | - | - | -
Galactocerebroside Intracellular Transport | D-galactosyl-N-acylsphingosine [cytosol] → D-galactosyl-N-acylsphingosine [nucleus] | several | - | - | - Closed in the default model.
Ceramide Transport Protei | ceramide pool [cytosol] → ceramide pool [nucleus] | several | - | - | - Closed in the default model.
Transport of Gd1A | GD1a [Golgi apparatus] → GD1a [cytosol] | several | - | - | - Closed in the default model.
ADP/ATP Transporter, Golgi | ADP [Golgi apparatus] + ATP [cytosol] → ADP [cytosol] + ATP [Golgi apparatus] | several | - | - | - Closed in the default model.
Transport of Gd1B | GD1b [cytosol] ⇌ GD1b [lysosome] | several | - | - | -
Adenosine 3', 5'-Bisphosphate Lysosome Transport | PAP [lysosome] → PAP [cytosol] | several | - | - | - Closed in the default model.
Glucuronidated bile acid excretion (CA-24G) | ATP [cytosol] + H2O [cytosol] + Cholic acid-24glucuronide, CA-24G [cytosol] → ADP [cytosol] + H+ [cytosol] + Pi [cytosol] + Cholic acid-24glucuronide, CA-24G [extracellular] | several | - | ABCC2 or ABCC3 or ABCG2 | 10529008, 25210150 Closed in the default model.
Glucuronidated Compound Transport (CA-24G) | Cholic acid-24glucuronide, CA-24G [cytosol] → Cholic acid-24glucuronide, CA-24G [endoplasmic reticulum] | several | - | - | - Closed in the default model.
Glucuronidated bile acid excretion (CDCA-24G) | ATP [cytosol] + H2O [cytosol] + Chenodeoxycholic acid-24glucuronide, CDCA-24G [cytosol] → ADP [cytosol] + H+ [cytosol] + Pi [cytosol] + Chenodeoxycholic acid-24glucuronide, CDCA-24G [extracellular] | several | - | ABCC2 or ABCB11 or ABCC3 or ABCG2 | 10529008, 25210150 Closed in the default model.
Glucuronidated Compound Transport (CDCA-24G) | Chenodeoxycholic acid-24glucuronide, CDCA-24G [cytosol] → Chenodeoxycholic acid-24glucuronide, CDCA-24G [endoplasmic reticulum] | several | - | - | - Closed in the default model.
Glucuronidated bile acid excretion (CDCA-3G) | ATP [cytosol] + H2O [cytosol] + Chenodeoxycholic acid-3glucuronide, CDCA-3G [cytosol] → ADP [cytosol] + H+ [cytosol] + Pi [cytosol] + Chenodeoxycholic acid-3glucuronide, CDCA-3G [extracellular] | several | - | ABCC2 or ABCB11 or ABCC3 or ABCG2 | 10529008, 25210150 Closed in the default model.
Glucuronidated Compound Transport (CDCA-3G) | Chenodeoxycholic acid-3glucuronide, CDCA-3G [cytosol] → Chenodeoxycholic acid-3glucuronide, CDCA-3G [endoplasmic reticulum] | several | - | - | - Closed in the default model.
Glucuronidated bile acid excretion (DCA-24g) | ATP [cytosol] + H2O [cytosol] + Deoxycholic acid-24glucuronide, CDA-24G [cytosol] → ADP [cytosol] + H+ [cytosol] + Pi [cytosol] + Deoxycholic acid-24glucuronide, CDA-24G [extracellular] | several | - | ABCC2 or ABCB11 or ABCC3 or ABCG2 | 10529008, 25210150 Closed in the default model.
Glucuronidated Compound Transport (DCA-24g) | Deoxycholic acid-24glucuronide, CDA-24G [cytosol] → Deoxycholic acid-24glucuronide, CDA-24G [endoplasmic reticulum] | several | - | - | - Closed in the default model.
Glucuronidated bile acid excretion (DCA-3G) | ATP [cytosol] + H2O [cytosol] + Deoxycholic acid-3glucuronide, CDA-3G [cytosol] → ADP [cytosol] + H+ [cytosol] + Pi [cytosol] + Deoxycholic acid-3glucuronide, CDA-3G [extracellular] | several | - | ABCC2 or ABCB11 or ABCC3 or ABCG2 | 10529008, 25210150 Closed in the default model.
Glucuronidated Compound Transport (DCA-3G) | Deoxycholic acid-3glucuronide, CDA-3G [cytosol] → Deoxycholic acid-3glucuronide, CDA-3G [endoplasmic reticulum] | several | - | - | - Closed in the default model.
Glucuronidated bile acid excretion (HCA-24G) | ATP [cytosol] + H2O [cytosol] + Hyocholic acid-24glucuronide, HCA-24G [cytosol] → ADP [cytosol] + H+ [cytosol] + Pi [cytosol] + Hyocholic acid-24glucuronide, HCA-24G [extracellular] | several | - | ABCC2 or ABCB11 or ABCC3 or ABCG2 | 10529008, 25210150 Closed in the default model.
Glucuronidated Compound Transport (HCA-24G) | Hyocholic acid-24glucuronide, HCA-24G [cytosol] → Hyocholic acid-24glucuronide, HCA-24G [endoplasmic reticulum] | several | - | - | - Closed in the default model.
Glucuronidated bile acid excretion (HCA-6G) | ATP [cytosol] + H2O [cytosol] + Hyocholic acid-6glucuronide, HCA-6G [cytosol] → ADP [cytosol] + H+ [cytosol] + Pi [cytosol] + Hyocholic acid-6glucuronide, HCA-6G [extracellular] | several | - | ABCC2 or ABCB11 or ABCC3 or ABCG2 | 10529008, 25210150 Closed in the default model.
Glucuronidated Compound Transport (HCA-6G) | Hyocholic acid-6glucuronide, HCA-6G [cytosol] → Hyocholic acid-6glucuronide, HCA-6G [endoplasmic reticulum] | several | - | - | - Closed in the default model.
Glucuronidated bile acid excretion (HDCA-24G) | ATP [cytosol] + H2O [cytosol] + Hyodeoxycholic acid-24glucuronide, HDCA-24G [cytosol] → ADP [cytosol] + H+ [cytosol] + Pi [cytosol] + Hyodeoxycholic acid-24glucuronide, HDCA-24G [extracellular] | several | - | ABCC2 or ABCB11 or ABCC3 or ABCG2 | 10529008, 25210150 Closed in the default model.
Glucuronidated Compound Transport (HDCA-24G) | Hyodeoxycholic acid-24glucuronide, HDCA-24G [cytosol] → Hyodeoxycholic acid-24glucuronide, HDCA-24G [endoplasmic reticulum] | several | - | - | - Closed in the default model.
Glucuronidated bile acid excretion (HDCA-6G) | ATP [cytosol] + H2O [cytosol] + Hyodeoxycholic acid-6glucuronide, HDCA-6G [cytosol] → ADP [cytosol] + H+ [cytosol] + Pi [cytosol] + Hyodeoxycholic acid-6glucuronide, HDCA-6G [extracellular] | several | - | ABCC2 or ABCB11 or ABCC3 or ABCG2 | 10529008, 25210150 Closed in the default model.
Glucuronidated Compound Transport (HDCA-6G) | Hyodeoxycholic acid-6glucuronide, HDCA-6G [cytosol] → Hyodeoxycholic acid-6glucuronide, HDCA-6G [endoplasmic reticulum] | several | - | - | - Closed in the default model.
Glucuronidated bile acid excretion (LCA-24G) | ATP [cytosol] + H2O [cytosol] + Lithocholic acid-24glucuronide, CDCA-24G [cytosol] → ADP [cytosol] + H+ [cytosol] + Pi [cytosol] + Lithocholic acid-24glucuronide, CDCA-24G [extracellular] | several | - | ABCC2 or ABCB11 or ABCC3 or ABCG2 | 10529008, 25210150 Closed in the default model.
Glucuronidated Compound Transport (LCA-24G) | Lithocholic acid-24glucuronide, CDCA-24G [cytosol] → Lithocholic acid-24glucuronide, CDCA-24G [endoplasmic reticulum] | several | - | - | - Closed in the default model.
Glucuronidated bile acid excretion (LCA-3G) | ATP [cytosol] + H2O [cytosol] + Lithocholic acid-3glucuronide, CDCA-3G [cytosol] → ADP [cytosol] + H+ [cytosol] + Pi [cytosol] + Lithocholic acid-3glucuronide, CDCA-3G [extracellular] | several | - | ABCC2 or ABCB11 or ABCC3 or ABCG2 | 10529008, 25210150 Closed in the default model.
Glucuronidated Compound Transport (LCA-3G) | Lithocholic acid-3glucuronide, CDCA-3G [cytosol] → Lithocholic acid-3glucuronide, CDCA-3G [endoplasmic reticulum] | several | - | - | - Closed in the default model.
Bile salt transport (hyodeoxycholic acid) | hyodeoxycholate [cytosol] → hyodeoxycholate [endoplasmic reticulum] | several | - | - | 15975683 Closed in the default model.
1A25HVITD2tm | 1-alpha,25-dihydroxyvitamin D2 [mitochondria] → 1-alpha,25-dihydroxyvitamin D2 [cytosol] | several | - | - | - Closed in the default model.
1A25HVITD2t | 1-alpha,25-dihydroxyvitamin D2 [cytosol] → 1-alpha,25-dihydroxyvitamin D2 [extracellular] | several | - | - | - Closed in the default model.
Htmi | H+ [inner mitochondria] → H+ [mitochondria] | several | - | SLC25A14 or UCP1 or SLC25A27 or UCP3 or UCP2 | - Closed in the default model.
MAR10023 | biomass [cytosol] → biomass [extracellular] | several | - | - | -
acyl-CoA pool transport (Cytosol to Peroxisome) | acyl-CoA pool [cytosol] ⇌ acyl-CoA pool [peroxisome] | several | - | - | -
TAG-chylomicron pool transport (Cytosol to Extracellular) | TAG-chylomicron pool [cytosol] → TAG-chylomicron pool [extracellular] | several | - | - | -
TAG-chylomicron pool transport (Cytosol to Lysosome) | TAG-chylomicron pool [cytosol] ⇌ TAG-chylomicron pool [lysosome] | several | - | - | -
1,2-diacylglycerol-LD-PC pool transport(Cytosol to Golgi apparatus) | 1,2-diacylglycerol-LD-PC pool [cytosol] ⇌ 1,2-diacylglycerol-LD-PC pool [Golgi apparatus] | several | - | - | -
1,2-diacylglycerol-LD-PC pool transport(Cytosol to Nucleus) | 1,2-diacylglycerol-LD-PC pool [cytosol] ⇌ 1,2-diacylglycerol-LD-PC pool [nucleus] | several | - | - | -
1,2-diacylglycerol-LD-PC pool transport(Cytosol to Extracellular) | 1,2-diacylglycerol-LD-PC pool [cytosol] → 1,2-diacylglycerol-LD-PC pool [extracellular] | several | - | - | - Closed in the default model.
1,2-diacylglycerol-LD-PI pool transport(Cytosol to Extracellular) | 1,2-diacylglycerol-LD-PI pool [cytosol] ⇌ 1,2-diacylglycerol-LD-PI pool [nucleus] | several | - | - | -
CDP-diacylglycerol-CL pool transport(Cytosol to Mitochondria) | CDP-diacylglycerol-CL pool [cytosol] ⇌ CDP-diacylglycerol-CL pool [mitochondria] | several | - | - | -
fatty acid-chylomicron pool transport(Cytosol to Extracellular) | fatty acid-chylomicron pool [cytosol] → fatty acid-chylomicron pool [extracellular] | several | - | - | -
fatty acid-VLDL pool transport(Cytosol to Extracellular) | fatty acid-VLDL pool [cytosol] → fatty acid-VLDL pool [extracellular] | several | - | - | -
phosphatidate-LD-PI pool transport(Cytosol to Mitochondria) | phosphatidate-LD-PI pool [cytosol] → phosphatidate-LD-PI pool [mitochondria] | several | - | - | - Closed in the default model.
phosphatidate-LD-PI pool transport(Cytosol to Endoplasmic reticulum) | phosphatidate-LD-PI pool [cytosol] → phosphatidate-LD-PI pool [endoplasmic reticulum] | several | - | - | - Closed in the default model.
protein transport (Cytosol to Endoplasmic reticulum) | [protein] [cytosol] ⇌ [protein] [endoplasmic reticulum] | several | - | - | -
N-formyl-L-glutamate transport (Cytosol to Extracellular) | N-formyl-L-glutamate [cytosol] → N-formyl-L-glutamate [extracellular] | several | - | - | - Closed in the default model.
MAR10100 | ATP [cytosol] + H2O [cytosol] + taurodehydrocholic acid [cytosol] → ADP [cytosol] + H+ [cytosol] + Pi [cytosol] + taurodehydrocholic acid [extracellular] | several | - | ABCB11 or ABCC3 | 17404808, 19498215 Closed in the default model.
MAR10101 | ATP [cytosol] + H2O [cytosol] + taurohyocholic acid [cytosol] → ADP [cytosol] + H+ [cytosol] + Pi [cytosol] + taurohyocholic acid [extracellular] | several | - | ABCB11 or ABCC3 | 17404808, 19498215 Closed in the default model.
MAR10102 | ATP [cytosol] + H2O [cytosol] + glycohyocholic acid [cytosol] → ADP [cytosol] + H+ [cytosol] + Pi [cytosol] + glycohyocholic acid [extracellular] | several | - | ABCB11 or ABCC3 | 17404808, 19498215 Closed in the default model.
MAR10109 | ATP [cytosol] + H2O [cytosol] + glycodehydrocholic acid [cytosol] → ADP [cytosol] + H+ [cytosol] + Pi [cytosol] + glycodehydrocholic acid [extracellular] | several | - | ABCB11 or ABCC3 | 17404808, 19498215 Closed in the default model.
MAR10117 | ATP [cytosol] + H2O [cytosol] + tauro-omega-muricholic acid [cytosol] → ADP [cytosol] + H+ [cytosol] + Pi [cytosol] + tauro-omega-muricholic acid [extracellular] | several | - | ABCB11 or ABCC3 | 17404808, 19498215 Closed in the default model.
MAR10126 | ATP [cytosol] + H2O [cytosol] + glycohyodeoxycholic acid [cytosol] → ADP [cytosol] + H+ [cytosol] + Pi [cytosol] + glycohyodeoxycholic acid [extracellular] | several | - | ABCB11 or ABCC3 | 17404808, 19498215 Closed in the default model.
MAR00025 | activation-ppara [nucleus] → activation-ppara [cytosol] | several | - | ME1 or TRIB3 or SULT2A1 or HMGCS1 or G0S2 or SLC27A1 or GLIPR1 or RGL1 or TNFRSF21 or TIAM2 or PLIN2 or NPAS2 or TXNRD1 | 12505311, 14999402, 19710929, 17604218, 16476485, 18288277, 16503871, 10529898, 11330046 Closed in the default model.
MAR00030 | activation-ppara [cytosol] → activation-ppara [nucleus] | several | - | PDK4 or ABCB4 or FAS or SREBF1 or SCD or PLTP or SULT2A1 or CBX1 or CPT1A or APOA5 or EHHADH or ACADM or APOA1 or SLC27A1 or HMGCS2 or FADS2 or CD36 or MTTP or PLIN2 or FADS1 or ACSL1 or UGT2B4 or CPT2 or APOA2 or ACOX1 or FABP1 or ABCA1 or PLIN1 or PEX11A or SLC27A4 or GPD1 or ANGPTL4 or FASN or LPL or CIDEA or PNPLA2 or DGAT1 or PDIA2 or CYP4A11 or ACACA | 12505311, 14999402, 19710929, 17604218, 16476485, 18288277, 16503871, 10529898, 11330046 Closed in the default model.
MAR01592 | 7alpha,12alpha-dihydroxycholest-4-en-3-one [endoplasmic reticulum] + ATP [endoplasmic reticulum] + H2O [endoplasmic reticulum] → 7alpha,12alpha-dihydroxycholest-4-en-3-one [cytosol] + ADP [endoplasmic reticulum] + H+ [endoplasmic reticulum] + Pi [endoplasmic reticulum] | several | - | - | 12543708 Closed in the default model.
MAR01593 | 7alpha,12alpha-dihydroxycholest-4-en-3-one [cytosol] → 7alpha,12alpha-dihydroxycholest-4-en-3-one [endoplasmic reticulum] | several | - | - | 12543708 Closed in the default model.
Transport of 7Alpha, 12Alpha-Dihydroxycholest-4-En-3-One, Active Transport | 7alpha,12alpha-dihydroxycholest-4-en-3-one [cytosol] + ATP [cytosol] + H2O [cytosol] → ADP [cytosol] + H+ [cytosol] + Pi [cytosol] + 7alpha,12alpha-dihydroxycholest-4-en-3-one [extracellular] | several | - | ABCB11 or ABCC3 or ABCC11 | 19498215 Closed in the default model.
MAR09581 | guanidine [cytosol] → guanidine [extracellular] | several | - | SLC22A3 or SLC22A1 | - Closed in the default model.
MAR09582 | guanidine [extracellular] + H+ [extracellular] → guanidine [cytosol] + H+ [cytosol] | several | - | SLC47A1 or SLC47A2 | - Closed in the default model.
MAR09583 | metformin [cytosol] → metformin [extracellular] | several | - | SLC22A2 or SLC22A1 | - Closed in the default model.
MAR09584 | H+ [extracellular] + metformin [extracellular] → H+ [cytosol] + metformin [cytosol] | several | - | SLC47A1 or SLC47A2 | - Closed in the default model.
MAR00018 | cholesterol [cytosol] ⇌ cholesterol [extracellular] | several | - | NPC1L1 | -
MAR00019 | cholesterol-ester pool [extracellular] → cholesterol-ester pool [lysosome] | several | - | SCARB1 | -
MAR03597 | cholesterol-ester pool [lysosome] → cholesterol-ester pool [endoplasmic reticulum] | several | - | - | -
MAR00020 | cholesterol-ester pool [cytosol] ⇌ cholesterol-ester pool [endoplasmic reticulum] | several | - | - | -
MAR00444 | glycerol [cytosol] → glycerol [extracellular] | several | - | AQP7 or AQP3 or AQP7B | 9124577 Closed in the default model.
Water And Glycerol Transport by Aqp | glycerol [extracellular] + H2O [extracellular] → glycerol [cytosol] + H2O [cytosol] | several | - | AQP9 or AQP10 or AQP7 or AQP3 | - Closed in the default model.
MAR00446 | glycerol [cytosol] ⇌ glycerol [mitochondria] | several | - | - | 9124577
MAR00469 | ATP [cytosol] + H2O [cytosol] + PE-LD pool [cytosol] → ADP [cytosol] + H+ [cytosol] + PE-LD pool [extracellular] + Pi [cytosol] | several | - | - | 12663868, 16622704, 17404808 Closed in the default model.
Phosphatidylethanolamine Flippase | ATP [cytosol] + H2O [cytosol] + PE-LD pool [extracellular] → ADP [cytosol] + H+ [cytosol] + PE-LD pool [cytosol] + Pi [cytosol] | several | 3.6.3.1 | ABCB4 or ATP8A1 or ATP10A | 10198212, 10856717, 11353404 Closed in the default model.
MAR08528 | PE-LD pool [cytosol] ⇌ PE-LD pool [mitochondria] | several | - | - | -
MAR00464 | PE-LD pool [cytosol] → PE-LD pool [endoplasmic reticulum] | several | - | - | - Closed in the default model.
Phosphatidylethanolamine Flippase | ATP [cytosol] + H2O [cytosol] + PE-LD pool [cytosol] → ADP [cytosol] + H+ [cytosol] + PE-LD pool [mitochondria] + Pi [cytosol] | several | 3.6.3.1 | ATP8A1 or ATP10A | 10198212, 10856717, 11353404
Phosphatidylethanolamine Transport | PE-LD pool [extracellular] → PE-LD pool [cytosol] | several | 2.3.1.12 | - | 11591435, 12814641, 15599942, 1679347, 7487879, 8188243 Closed in the default model.
MAR01910 | ATP [endoplasmic reticulum] + cholesterol [endoplasmic reticulum] + H2O [endoplasmic reticulum] → ADP [endoplasmic reticulum] + cholesterol [cytosol] + H+ [endoplasmic reticulum] + Pi [endoplasmic reticulum] | several | - | - | 15209530 Closed in the default model.
MAR01911 | ATP [cytosol] + cholesterol [cytosol] + H2O [cytosol] → ADP [cytosol] + cholesterol [extracellular] + H+ [cytosol] + Pi [cytosol] | several | - | (ABCG5 and ABCG8) or ABCA1 or ABCG1 | 12663868, 16622704, 17404808 Closed in the default model.
MAR01919 | cholesterol + PAPS → cholesterol-sulfate + H+ + PAP | cytosol | 2.8.2.2 | SULT2B1 or SULT1A3 | -
MAR07949 | cholesterol-sulfate [cytosol] → cholesterol-sulfate [endoplasmic reticulum] | several | - | - | - Closed in the default model.
Transport of Cholesterol Sulfate, Extracellular Space, within Lipoproteins | cholesterol-sulfate [cytosol] → cholesterol-sulfate [extracellular] | several | - | - | 10998465
MAR01915 | cholesterol [cytosol] → cholesterol [mitochondria] | several | - | - | - Closed in the default model.
MAR05046 | cholesterol [lysosome] ⇌ cholesterol [mitochondria] | several | - | STARD3 | -
MAR01917 | cholesterol [cytosol] ⇌ cholesterol [lysosome] | several | - | HDLBP or NPC1 | -
MAR05045 | cholesterol [lysosome] → cholesterol [endoplasmic reticulum] | several | - | - | - Closed in the default model.
MAR01530 | cholesterol [cytosol] ⇌ cholesterol [endoplasmic reticulum] | several | - | - | -
Cholesterol Intracellular Transport | cholesterol [endoplasmic reticulum] → cholesterol [mitochondria] | several | - | - | 12370263, 12770731 Closed in the default model.
ATP-Binding Cassette (ABC) Tcdb:3.A.1.204.5 | ATP [endoplasmic reticulum] + cholesterol [endoplasmic reticulum] + H2O [endoplasmic reticulum] → ADP [endoplasmic reticulum] + cholesterol [extracellular] + H+ [endoplasmic reticulum] + Pi [endoplasmic reticulum] | several | - | ABCG5 and ABCG8 | 15209530 Closed in the default model.
MAR01916 | cholesterol [cytosol] ⇌ cholesterol [Golgi apparatus] | several | - | HDLBP or NPC1 | -
MAR08661 | ATP [cytosol] + cholesterol [Golgi apparatus] + H2O [cytosol] → ADP [cytosol] + cholesterol [cytosol] + H+ [cytosol] + Pi [cytosol] | several | - | ABCA1 | -
MAR04321 | fructose [cytosol] ⇌ fructose [extracellular] | several | - | SLC2A9 or SLC2A11 or SLC2A8 or SLC2A5 or SLC2A2 or SLC2A7 | 12750891